4_Group3_ENRICHMENT (AuReMe/MeneVal): ppGpp biosynthesis
Organism: an organism or community that the file does not name
5 reactions and 3 genes.
The model file names no subsystems; reactions are grouped by the subsystem or pathway that their identifiers have in BiGG, VMH, KEGG or MetaCyc, so a group may be only a fragment of its pathway.

1. GTP pyrophosphokinase (GDPPYPHOSKIN-RXN)
   ATP + GDP → ppGpp + AMP + H+  (cytosol)
   Genes: (c3347) or (c4475)

2. Guanosine-3',5'-bis(Diphosphate) 3'-pyrophosphohydrolase (PPGPPSYN-RXN)
   ppGpp + H2O → diphosphate + GDP  (cytosol)
   Genes: c4475

3. GTP pyrophosphokinase (GTPPYPHOSKIN-RXN)
   ATP + GTP → AMP + pppGpp + H+  (cytosol)
   Genes: (c3347) or (c4475)

4. Guanosine-5'-triphosphate,3'-diphosphate pyrophosphatase (PPPGPPHYDRO-RXN)
   H2O + pppGpp → H+ + phosphate + ppGpp  (cytosol)
   Genes: c4699

5. Guanosine-3',5'-bis(Diphosphate) 3'-pyrophosphohydrolase (RXN0-6427)
   pppGpp + H2O → diphosphate + GTP  (cytosol)
   Genes: c4475

Genes: c3347, c4475, c4699